Nucleotides in an organism or community that the file does not name
Subsystem of 4F10 (sirno/niche_expansion_data), a genome-scale metabolic model of an organism or community that the file does not name. It holds 4 reactions and 4 genes.
The model file names no subsystems; reactions are grouped by the subsystem or pathway that their identifiers have in BiGG, VMH, KEGG or MetaCyc, so a group may be only a fragment of its pathway.

1. Adenylate kinase (d form)
   DAMP + DATP ⇌ 2 DADP  (cytosol)
   Genes: SEED_fig_6666666_336700_peg_556

2. Adenylate kinase
   CMP + CTP ⇌ 2 CDP  (cytosol)
   Genes: SEED_fig_6666666_336700_peg_556

3. Adenylate kinase
   CTP + DCMP ⇌ CDP + DCDP  (cytosol)
   Genes: SEED_fig_6666666_336700_peg_556

4. Sulfate adenylyltransferase, EC 2.7.7.4
   ATP + H+ + Sulfate → Adenosine 5'-phosphosulfate + Diphosphate  (cytosol)
   Genes: SEED_fig_6666666_336700_peg_2177 or SEED_fig_6666666_336700_peg_2504 or SEED_fig_6666666_336700_peg_64